N-Glycan biosynthesis in an organism or community that the file does not name
Subsystem of TorientalisShintoku (maureencarey/paradigm), a genome-scale metabolic model of an organism or community that the file does not name. It holds 8 reactions and 3 genes.
The model file names no subsystems; reactions are grouped by the subsystem or pathway that their identifiers have in BiGG, VMH, KEGG or MetaCyc, so a group may be only a fragment of its pathway.

1. Alpha-1,3-mannosyltransferase (doldpglcnacglcnacmanman)
   PP-Dol(-a1)GlcNAc(4-b1)GlcNAc(4-b1)Man + GDP-D-mannose → PP-Dol(-a1)GlcNAc(4-b1)GlcNAc(4-b1)Man(3-a1)Man + GDP + H+  (cytosol)
   Genes: TOT_040000395-t26_1-p1

2. Alpha-1,6-mannosyltransferase (doldpglcnacglcnacman(man)man)
   PP-Dol(-a1)GlcNAc(4-b1)GlcNAc(4-b1)Man(3-a1)Man + GDP-D-mannose → PP-Dol(-a1)GlcNAc(4-b1)GlcNAc(4-b1)Man[(6-a1)Man](3-a1)Man + GDP + H+  (cytosol)
   Genes: TOT_040000395-t26_1-p1

3. Alpha-1,2-mannosyltransferase (doldpglcnacglcnacman(man)manman)
   PP-Dol(-a1)GlcNAc(4-b1)GlcNAc(4-b1)Man[(6-a1)Man](3-a1)Man + GDP-D-mannose → PP-Dol(-a1)GlcNAc(4-b1)GlcNAc(4-b1)Man[(6-a1)Man](3-a1)Man(2-a1)Man + GDP + H+  (cytosol)
   Genes: TOT_040000395-t26_1-p1

4. Alpha-1,2-mannosyltransferase (doldpglcnacglcnacman(man)manmanman)
   PP-Dol(-a1)GlcNAc(4-b1)GlcNAc(4-b1)Man[(6-a1)Man](3-a1)Man(2-a1)Man + GDP-D-mannose → PP-Dol(-a1)GlcNAc(4-b1)GlcNAc(4-b1)Man[(6-a1)Man](3-a1)Man(2-a1)Man(2-a1)Man + GDP + H+  (cytosol)
   Genes: TOT_040000395-t26_1-p1

5. Alpha-1,2-mannosyltransferase (doldpglcnacglcnacman(man(manman)manman)manmanman)
   PP-Dol(-a1)GlcNAc(4-b1)GlcNAc(4-b1)Man[(6-a1)Man[(6-a1)Man](3-a1)Man(2-a1)Man](3-a1)Man(2-a1)Man(2-a1)Man + Dolichyl phosphate D mannose → PP-Dol(-a1)GlcNAc(4-b1)GlcNAc(4-b1)Man[(6-a1)Man[(6-a1)Man(2-a1)Man](3-a1)Man(2-a1)Man](3-a1)Man(2-a1)Man(2-a1)Man + Dolichol phosphate C15H27O4P + H+  (cytosol)
   Genes: TOT_040000395-t26_1-p1

6. UDP-GlcNAc:dolichyl-phosphate N-acetylglucosaminephosphotransferase
   Dolichol phosphate C15H27O4P + 2 H+ + UDP-N-acetyl-D-glucosamine → PP-Dol(-a1)GlcNAc + UMP  (cytosol)
   Genes: TOT_010000110-t26_1-p1

7. Dolichyl-phosphate beta-D-mannosyltransferase
   Dolichol phosphate C15H27O4P + GDP-D-mannose → Dolichyl phosphate D mannose + GDP  (cytosol)
   Genes: TOT_020000854-t26_1-p1

8. Alpha-1,2-mannosyltransferase (doldpglcnacglcnacman(manmanman)manmanman)
   PP-Dol(-a1)GlcNAc(4-b1)GlcNAc(4-b1)Man[(6-a1)Man(3-a1)Man](3-a1)Man(2-a1)Man(2-a1)Man + Dolichyl phosphate D mannose → PP-Dol(-a1)GlcNAc(4-b1)GlcNAc(4-b1)Man[(6-a1)Man(3-a1)Man(2-a1)Man](3-a1)Man(2-a1)Man(2-a1)Man + Dolichol phosphate C15H27O4P + H+  (cytosol)
   Genes: TOT_040000395-t26_1-p1

Genes: TOT_040000395-t26_1-p1, TOT_010000110-t26_1-p1, TOT_020000854-t26_1-p1